Exchange and demand reactions in an organism or community that the file does not name
Subsystem of GCF_009874055.1 (pascalaldo/bigg_models_data), a genome-scale metabolic model of an organism or community that the file does not name. It holds 4 reactions.

Boundary reactions, extracellular space, both ways: Acetoacetate; Propanoyl phosphate.
Boundary reactions, cytosol, leaves the system: 5'-deoxyribose; Siroheme.